KBase model GCF_000146185.1: Amino sugar and nucleotide sugar metabolism
Organism: Lachnospira eligens ATCC 27750
10 reactions and 10 genes.
The model file names no subsystems; reactions are grouped by the subsystem or pathway that their identifiers have in BiGG, VMH, KEGG or MetaCyc, so a group may be only a fragment of its pathway.

reaction | equation | compartment | EC | gene rule | PMID
N-Acetyl-D-glucosamine-6-phosphate amidohydrolase | H2O + N-Acetyl-D-glucosamine 6-phosphate <=> Acetate + D-Glucosamine phosphate | cytosol | 3.5.1.25 | nagA | -
D-glucosamine-6-phosphate aminohydrolase (ketol isomerizing) | H2O + D-Glucosamine phosphate => NH3 + D-fructose-6-phosphate | cytosol | 3.5.99.6 | nagB | -
D-Glucosamine 1-phosphate 1,6-phosphomutase | D-Glucosamine1-phosphate <=> D-Glucosamine phosphate | cytosol | 5.4.2.10 | glmM and EUBELI_RS07805 | -
UDP-N-acetylmuramate:NADP+ oxidoreductase | NADP + UDP-MurNAc <=> NADPH + H+ + UDP-N-acetylglucosamine enolpyruvate | cytosol | 1.1.1.158, 1.3.1.98 | murB | -
Phosphoenolpyruvate:UDP-N-acetyl-D-glucosamine 1-carboxyvinyl-transferase | UDP-N-acetylglucosamine + Phosphoenolpyruvate <=> Phosphate + UDP-N-acetylglucosamine enolpyruvate | cytosol | 2.5.1.7 | EUBELI_RS00350 | -
Acetyl-CoA:D-glucosamine-1-phosphate N-acetyltransferase | Acetyl-CoA + D-Glucosamine1-phosphate => CoA + H+ + N-Acetyl-D-glucosamine1-phosphate | cytosol | 2.3.1.157 | EUBELI_RS06025 | -
UTP:N-acetyl-alpha-D-glucosamine-1-phosphate uridylyltransferase | UTP + N-Acetyl-D-glucosamine1-phosphate <=> PPi + UDP-N-acetylglucosamine | cytosol | 2.7.7.23 | EUBELI_RS06025 or EUBELI_RS12320 | -
UDP-N-acetyl-D-glucosamine 2-epimerase | H2O + UDP-N-acetylglucosamine => UDP + N-Acetyl-D-mannosamine | cytosol | 3.2.1.183, 5.1.3.14 | wecB | -
UDP-N-acetyl-D-glucosamine 4-epimerase | UDP-N-acetylglucosamine <=> UDP-N-acetyl-D-galactosamine | cytosol | 5.1.3.2, 5.1.3.7 | galE | -
UDP-N-acetyl-D-glucosamine 2-epimerase | UDP-N-acetylglucosamine <=> UDP-N-acetyl-D-mannosamine | cytosol | 5.1.3.14 | wecB | -